A KEGG organism pathway
Organism: Bifidobacterium adolescentis BBMN23 (Prokaryotes > Bacteria > Actinomycetota > Bifidobacterium)
Genes are placed on KEGG's reference pathway by orthology. The organism may not use every step.

Reaction sequence 1
Step 1: D-Glucose 1-phosphate => dTDP-glucose. dTTP + D-Glucose 1-phosphate <=> Diphosphate + dTDP-glucose (R02328, EC 2.7.7.24). Catalysed by glucose-1-phosphate thymidylyltransferase: BBMN23_1655.
Step 2: dTDP-glucose => dTDP-4-oxo-6-deoxy-D-glucose. dTDP-glucose <=> dTDP-4-oxo-6-deoxy-D-glucose + H2O (R06513, EC 4.2.1.46). Catalysed by dTDP-glucose 4,6-dehydratase: BBMN23_1644, BBMN23_1657.
Step 3: dTDP-4-oxo-6-deoxy-D-glucose <=> dTDP-4-dehydro-beta-L-rhamnose (R06514, EC 5.1.3.13). Catalysed by dTDP-4-dehydrorhamnose 3,5-epimerase/reductase: BBMN23_1656.
Step 4: dTDP-4-dehydro-beta-L-rhamnose => dTDP-L-rhamnose. dTDP-L-rhamnose + NADP+ <=> dTDP-4-dehydro-beta-L-rhamnose + NADPH + H+ (R02777, EC 1.1.1.133). Catalysed by dTDP-4-dehydrorhamnose 3,5-epimerase/reductase: BBMN23_1656.

Further reactions
- UDP-glucose => UDP-glucuronate. UDP-glucose + H2O + 2 NAD+ <=> UDP-glucuronate + 2 NADH + 2 H+ (R00286, EC 1.1.1.22). Catalysed by UDPglucose 6-dehydrogenase: BBMN23_1649, BBMN23_1496.
- D-Glucose 1-phosphate <=> UDP-glucose. UTP + D-Glucose 1-phosphate <=> Diphosphate + UDP-glucose (R00289, EC 2.7.7.9). Catalysed by UTP--glucose-1-phosphate uridylyltransferase: BBMN23_0944.
- N-Acetyl-alpha-D-glucosamine 1-phosphate => UDP-N-acetyl-alpha-D-glucosamine. UTP + N-Acetyl-alpha-D-glucosamine 1-phosphate <=> Diphosphate + UDP-N-acetyl-alpha-D-glucosamine (R00416, EC 2.7.7.23). Catalysed by bifunctional UDP-N-acetylglucosamine pyrophosphorylase / glucosamine-1-phosphate N-acetyltransferase: BBMN23_1007.

Other genes on the map
- BBMN23_0423: UDP-glucose 4-epimerase [K01784; EC 5.1.3.2]
- BBMN23_0181: putative UDP-galactopyranose mutase [K01854; EC 5.4.99.9]

Compounds on the reference map, across all species
UDP-glucose; UDP-N-acetyl-alpha-D-glucosamine; UDP-alpha-D-galactose; D-Fructose 6-phosphate; GDP-mannose; D-Glucose 1-phosphate; CMP-N-acetylneuraminate; UDP-glucuronate; UDP-N-acetyl-D-galactosamine; N-Acetylneuraminate; D-Mannose 6-phosphate; GDP-L-fucose; CDP-glucose; UDP-D-galacturonate; D-Mannose 1-phosphate; N-Acetyl-D-mannosamine; dTDP-4-dehydro-beta-L-rhamnose; dTDP-glucose; UDP-N-acetyl-D-mannosamine; CDP-4-dehydro-6-deoxy-D-glucose; GDP-4-dehydro-6-deoxy-D-mannose; CDP-abequose; UDP-L-iduronate; GDP-6-deoxy-D-talose; GDP-6-deoxy-D-mannose; dTDP-6-deoxy-beta-L-talose; dTDP-L-rhamnose; CDP-3,6-dideoxy-D-glucose; CDP-3,6-dideoxy-D-mannose; UDP-alpha-D-galactofuranose; dTDP-4-amino-4,6-dideoxy-D-glucose; CDP-4-dehydro-3,6-dideoxy-D-glucose; dTDP-4-amino-4,6-dideoxy-D-galactose; N-Acetyl-alpha-D-glucosamine 1-phosphate; UDP-N-acetyl-2-amino-2-deoxy-D-glucuronate; UDP-2-acetamido-4-dehydro-2,6-dideoxyglucose; UDP-2-acetamido-4-amino-2,4,6-trideoxy-alpha-D-glucose; dTDP-4-acetamido-4,6-dideoxy-D-glucose; UDP-N-acetyl-D-mannosaminouronate; dTDP-D-fucose; dTDP-4-oxo-6-deoxy-D-glucose; dTDP-3-oxo-6-deoxy-D-glucose; dTDP-3-amino-3,6-dideoxy-D-glucose; UDP-N-acetyl-D-galactosaminuronic acid; CDP-4-dehydro-3,6-dideoxy-D-glucose epimer; CDP-ascarylose; UDP-2,3-diacetamido-2,3-dideoxy-alpha-D-glucuronate; UDP-2,3-diacetamido-2,3-dideoxy-alpha-D-mannuronate; UDP-2-acetamido-2,6-dideoxy-beta-L-arabino-hexos-4-ulose; dTDP-3-amino-3,6-dideoxy-alpha-D-galactopyranose; dTDP-3-dehydro-6-deoxy-alpha-D-galactopyranose; UDP-4-amino-4,6-dideoxy-N-acetyl-beta-L-altrosamine; UDP-2,4-bis(acetamido)-2,4,6-trideoxy-beta-L-altropyranose; 2,4-Bis(acetamido)-2,4,6-trideoxy-beta-L-altropyranose; Pseudaminic acid; CMP-pseudaminic acid; dTDP-3-acetamido-3,6-dideoxy-alpha-D-galactopyranose; UDP-2-acetamido-3-amino-2,3-dideoxy-alpha-D-glucuronate; UDP-2-acetamido-2-deoxy-alpha-D-ribo-hex-3-uluronate; dTDP-4-acetamido-4,6-dideoxy-alpha-D-galactose; GDP-4-dehydro-3,6-dideoxy-alpha-D-mannose; GDP-beta-L-colitose; GDP-4-amino-4,6-dideoxy-alpha-D-mannose; GDP-4-acetamido-4,6-dideoxy-alpha-D-mannose; dTDP-alpha-D-fucofuranose; UDP-2-acetamido-2,6-dideoxy-beta-L-talose; UDP-2-acetamido-2,6-dideoxy-beta-L-lyxo-4-hexulose; UDP-N-acetyl-beta-L-fucosamine; UDP-2-acetamido-2-deoxy-alpha-D-galacturonamide; UDP-2,3-dideoxy-2-acetamido-3-acetamidino-alpha-D-mannuronic acid; UDP-2-acetamido-4-(D-alanylamino)-2,4,6-trideoxy-alpha-D-glucopyranose; UDP-2-acetamido-4-(D-alanylamino)-2,4,6-trideoxy-alpha-D-mannopyranose; 2-Acetamido-4-(D-alanylamino)-2,4,6-trideoxy-D-mannopyranose; 5-N-Acetyl-7-N-(D-alanyl)-legionaminic acid; CMP-5-N-acetyl-7-N-(D-alanyl)-legionaminic acid; UDP-2,4-diacetamido-2,4,6-trideoxy-beta-L-idose; UDP-2,4-diacetamido-2,4,6-trideoxy-beta-L-gulose; 2,4-Diacetamido-2,4,6-trideoxy-beta-L-gulose; 5,7-Diacetamido-3,5,7,9-tetradeoxy-L-glycero-D-galacto-non-2-ulosonic acid; CMP-5,7-diacetamido-3,5,7,9-tetradeoxy-L-glycero-D-galacto-non-2-ulosonic acid; dTDP-3-acetamido-3,6-dideoxy-alpha-D-glucose; UDP-2-acetamido-2,6-dideoxy-beta-L-mannose; UDP-2-acetamido-2,6-dideoxy-beta-L-glucose; UDP-2-acetamido-2,6-dideoxy-alpha-D-galactose; UDP-2-acetamido-2,6-dideoxy-alpha-D-glucose; UDP-2,6-dideoxy-2-acetamidino-beta-L-galactose; UDP-4-amino-4,6-dideoxy-N-acetyl-beta-L-idosamine; GDP-N-formyl-alpha-D-perosamine; UDP-2-acetamido-4-amino-2,4,6-trideoxy-D-galactose; UDP-2-acetamido-2-deoxy-L-altruronic acid

This pathway is O-Antigen nucleotide sugar biosynthesis - Bifidobacterium adolescentis BBMN23.
KEGG pathway bado00541
Class: Metabolism > Glycan biosynthesis and metabolism

The O-antigen is a repetitive glycan polymer with a repeat unit of two to six sugar residues, and comprises the outermost and immunogenic domain of the lipopolysaccharide (map00540). Most of the sugar residues are derived from nucleotide sugars and the genes for their biosynthesis seem to be well conserved among Gram-negative bacterial species. They include UDP-sugars synthesized from Glc-1P via UDP-Glc or from GlcNAc-1P via UDP-GlcNAc, GDP-sugars synthesized from Fru-6P via GDP-Man, and dTDP-sugars and CDP-sugars synthesized from Glc-1P via dTDP-Glc and CDP-Glc, respectively. CMP-sugars are also synthesized from UDP-GlcNAc. The O-antigen nucleotide sugar biosynthesis genes often form gene clusters with glycosyltransferase genes and other processing genes such as for translocation and polymerization.

Modules complete in this genome
- dTDP-L-Rha biosynthesis, Glc-1P => dTDP-L-Rha (M00793)

Related pathways
- Amino sugar and nucleotide sugar metabolism
